Pentose phosphate pathway in Lentilactobacillus parabuchneri
Subsystem of Lactobacillus parabuchneri strain FAM23281 (Tjmoutinho/Lactobacillus), a genome-scale metabolic model of Lentilactobacillus parabuchneri. It holds 13 reactions and 18 genes.
The model file names no subsystems; reactions are grouped by the subsystem or pathway that their identifiers have in BiGG, VMH, KEGG or MetaCyc, so a group may be only a fragment of its pathway.

reaction | equation | compartment | EC | gene rule | PMID
rxn00772_c: ATP:D-ribose 5-phosphotransferase | ATP + D-Ribose <-> ADP + H+ + ribose-5-phosphate | cytosol | 2.7.1.15 | 152331__SBML_DOT!SBML_DOT__peg_._230 | -
rxn00770_c: ATP:D-ribose-5-phosphate diphosphotransferase | ATP + ribose-5-phosphate <-> AMP + H+ + PRPP | cytosol | 2.7.6.1 | 152331__SBML_DOT!SBML_DOT__peg_._1744 or 152331__SBML_DOT!SBML_DOT__peg_._233 | -
rxn00778_c: D-Ribose 1,5-phosphomutase | Ribose 1-phosphate <-> ribose-5-phosphate | cytosol | 5.4.2.2, 5.4.2.7 | 152331__SBML_DOT!SBML_DOT__peg_._1660 or (152331__SBML_DOT!SBML_DOT__peg_._1782 or 152331__SBML_DOT!SBML_DOT__peg_._2013) | -
rxn01123_c: ATP:2-dehydro-3-deoxy-D-gluconate 6-phosphotransferase | ATP + 2-keto-3-deoxygluconate <-> ADP + H+ + 2-Keto-3-deoxy-6-phosphogluconate | cytosol | 2.7.1.178, 2.7.1.45 | 152331__SBML_DOT!SBML_DOT__peg_._1293 or 152331__SBML_DOT!SBML_DOT__peg_._421 | -
rxn01986_c: 2-Deoxy-D-ribose 1-phosphate 1,5-phosphomutase | deoxyribose-1-phosphate <-> deoxyribose-5-phosphate | cytosol | 5.4.2.7 | 152331__SBML_DOT!SBML_DOT__peg_._1660 | -
rxn00784_c: 2-deoxy-D-ribose-5-phosphate acetaldehyde-lyase (D-glyceraldehyde-3-phosphate-forming) | deoxyribose-5-phosphate <-> Acetaldehyde + Glyceraldehyde3-phosphate | cytosol | 4.1.2.4 | 152331__SBML_DOT!SBML_DOT__peg_._1659 | -
rxn01987_c: Deoxyribokinase | ADP + H+ + deoxyribose-5-phosphate <-> ATP + Thyminose | cytosol | 2.7.1.15 | 152331__SBML_DOT!SBML_DOT__peg_._230 | -
rxn01275_c: ATP:D-Gluconate 6-phosphotransferase | ATP + GLCN <-> ADP + H+ + 6-Phospho-D-gluconate | cytosol | 2.7.1.12 | (152331__SBML_DOT!SBML_DOT__peg_._1229 or 152331__SBML_DOT!SBML_DOT__peg_._1682) or (152331__SBML_DOT!SBML_DOT__peg_._1229 or 152331__SBML_DOT!SBML_DOT__peg_._1682) | -
rxn01115_c: 6-Phospho-D-gluconate:NADP+ 2-oxidoreductase (decarboxylating) | NADP + 6-Phospho-D-gluconate -> NADPH + CO2 + D-Ribulose5-phosphate | cytosol | 1.1.1.351, 1.1.1.44 | 152331__SBML_DOT!SBML_DOT__peg_._1165 or 152331__SBML_DOT!SBML_DOT__peg_._1216 | -
rxn01116_c: D-Ribulose-5-phosphate 3-epimerase | D-Ribulose5-phosphate <-> D-Xylulose5-phosphate | cytosol | 5.1.3.1 | 152331__SBML_DOT!SBML_DOT__peg_._2136 | -
rxn01187_c: D-Xylulose 5-phosphate D-glyceraldehyde-3-phosphate-lyase (adding phosphate; acetyl-phosphate-forming) | Phosphate + D-Xylulose5-phosphate -> H2O + Glyceraldehyde3-phosphate + Acetylphosphate | cytosol | 4.1.2.22, 4.1.2.9 | 152331__SBML_DOT!SBML_DOT__peg_._1190 or 152331__SBML_DOT!SBML_DOT__peg_._1360 | -
rxn01975_c: beta-D-Glucose-6-phosphate:NADP+ 1-oxoreductase | NADP + beta-D-Glucose 6-phosphate <-> NADPH + H+ + 6-phospho-D-glucono-1-5-lactone | cytosol | 1.1.1.49 | 152331__SBML_DOT!SBML_DOT__peg_._1167 | -
rxn01476_c: 6-Phospho-D-glucono-1,5-lactone lactonohydrolase | H2O + 6-phospho-D-glucono-1-5-lactone -> H+ + 6-Phospho-D-gluconate | cytosol | 3.1.1.31 | 152331__SBML_DOT!SBML_DOT__peg_._1340 | -

Genes: 152331__SBML_DOT!SBML_DOT__peg_._230, 152331__SBML_DOT!SBML_DOT__peg_._1293, 152331__SBML_DOT!SBML_DOT__peg_._421, 152331__SBML_DOT!SBML_DOT__peg_._2136, 152331__SBML_DOT!SBML_DOT__peg_._1340, 152331__SBML_DOT!SBML_DOT__peg_._1660, 152331__SBML_DOT!SBML_DOT__peg_._1659, 152331__SBML_DOT!SBML_DOT__peg_._1744, 152331__SBML_DOT!SBML_DOT__peg_._233, 152331__SBML_DOT!SBML_DOT__peg_._1165, 152331__SBML_DOT!SBML_DOT__peg_._1216, 152331__SBML_DOT!SBML_DOT__peg_._1190, 152331__SBML_DOT!SBML_DOT__peg_._1360, 152331__SBML_DOT!SBML_DOT__peg_._1229, 152331__SBML_DOT!SBML_DOT__peg_._1682, 152331__SBML_DOT!SBML_DOT__peg_._1167, 152331__SBML_DOT!SBML_DOT__peg_._1782, 152331__SBML_DOT!SBML_DOT__peg_._2013